One subsystem of 439334.678 (emmamglass/ProbioticsAndWomensHealth), a genome-scale metabolic model of Mycobacterium avium subsp. hominissuis: 9 reactions and 33 genes.
The model file names no subsystems; reactions are grouped by the subsystem or pathway that their identifiers have in BiGG, VMH, KEGG or MetaCyc, so a group may be only a fragment of its pathway.
Identifiers like mav:MAV_1643 are KEGG genes, often of other species, which seem to stand in for this genome's matching genes.

1. Chloroacetaldehyde:NAD+ oxidoreductase, EC 1.2.1.-, 1.2.1.3
   2-Chloroethanal + H2O + NAD <-> Chloroacetic acid + NADH + 2 H+  (cytosol)
   Genes: mav:MAV_1643 or mav:MAV_4946 or mav:MAV_1275 or mpa:MAP_0602 or mft:XA26_02710 or mpa:MAP_3566 or bph:Bphy_4700 or mit:OCO_33880 or mpa:MAP_0755 or mpa:MAP_2583c or mav:MAV_5202 or mpa:MAP_1658 or mav:MAV_4265

2. cis-1,3-Dichloropropene chlorohydrolase, EC 3.8.1.5
   cis-1,3-Dichloropropene + H2O <-> cis-3-Chloro-2-propene-1-ol + H+ + Cl-  (cytosol)
   Genes: mpa:MAP_0345c or mpa:MAP_2057 or ome:OLMES_3894 or mva:Mvan_2384

3. 1,2-Dichloroethane halidohydrolase, EC 3.8.1.5
   Dutch liquid + H2O <-> 2-Chloroethanol + H+ + Cl-  (cytosol)
   Genes: mpa:MAP_0345c or mpa:MAP_2057 or ome:OLMES_3894 or mva:Mvan_2384

4. trans-1,3-Dichloropropene chlorohydrolase, EC 3.8.1.5
   trans-1,3-Dichloropropene + H2O <-> trans-3-Chloro-2-propene-1-ol + H+ + Cl-  (cytosol)
   Genes: mpa:MAP_0345c or mpa:MAP_2057 or ome:OLMES_3894 or mva:Mvan_2384

5. cis-3-Chloro-2-propene-1-ol:NAD+ oxidoreductase, EC 1.1.1.1
   NAD + cis-3-Chloro-2-propene-1-ol <-> NADH + H+ + cis-3-Chloroallyl aldehyde  (cytosol)
   Genes: toy:FO059_07865 or msm:MSMEG_6616 or mpa:MAP_0595c or mav:MAV_5022 or rpb:RPB_1148 or gpo:GPOL_c28920 or lil:LA_0325 or mdx:BTO20_12475 or scu:SCE1572_03395 or mpa:MAP_1613c or mavi:RC58_11280

6. rxn06890, EC 1.2.1.3
   cis-3-Chloroallyl aldehyde + H2O -> cis-3-Chloroacrylic acid + 3 H+  (cytosol)
   Genes: mav:MAV_1643 or mav:MAV_4946 or mav:MAV_1275 or mpa:MAP_0602 or mft:XA26_02710 or mpa:MAP_3566 or bph:Bphy_4700 or mit:OCO_33880 or mpa:MAP_0755 or mpa:MAP_2583c or mav:MAV_5202 or mpa:MAP_1658 or mav:MAV_4265

7. ethylene oxide hydrolase, EC 3.3.2.10
   1,2-Ethanediol -> Ethylene oxide + H2O  (cytosol)
   Genes: tbh:Tbon_07320

8. Reduced Ferredoxin:Acetylene Oxidoreductase (Atp-Hydrolysing), EC 1.18.6.1
   Ethyne + H2O + ATP + H+ + Reducedferredoxin <-> Ethylene + ADP + Phosphate + Oxidizedferredoxin  (cytosol)
   Genes: geo:Geob_2455 or chd:Calhy_2145 or mig:Metig_1419

9. Formaldehyde dehydrogenase, EC 1.2.1.46
   H2O + NAD + Formaldehyde <-> NADH + Formate + 2 H+  (cytosol)
   Genes: malk:MalAC0309_0109

Subsystem: Chloroalkane and chloroalkene degradation